One subsystem of Path2Models BMID000000140916, a genome-scale metabolic model of Pyrococcus kodakaraensis (strain ATCC BAA-918 / JCM 12380 / KOD1): 6 reactions and 9 genes.
The model assigns no subsystems; reactions are grouped by the KEGG pathway of their KEGG reaction, so a group may be only a fragment of its pathway. Arrows are two-way because the pipeline did not curate directions.

1. 3,4-dihydroxyphenylethyleneglycol:NAD+ oxidoreductase, EC 1.1.1.1
   3,4-dihydroxyphenylethyleneglycol + NAD(+) <-> H(+) + NADH(2-) + 3,4-dihydroxymandelaldehyde  (intracellular)
   Genes: TK_RS04965 or TK_RS07830

2. 3,4-Dihydroxy-L-phenylalanine carboxy-lyase, EC 4.1.1.25, 4.1.1.28
   H(+) + L-dopa zwitterion <-> CO(2) + dopamine  (intracellular)
   Genes: mfnA

3. L-tyrosine carboxy-lyase (tyramine-forming), EC 4.1.1.25, 4.1.1.28
   H(+) + L-tyrosine zwitterion <-> CO(2) + tyramine  (intracellular)
   Genes: mfnA or MetaCyc_GH72_1851_MONOMER

4. L-tyrosine:2-oxoglutarate aminotransferase, EC 2.6.1.1, 2.6.1.5, 2.6.1.57, 2.6.1.9
   2-oxoglutarate + L-tyrosine zwitterion <-> 3-(4-hydroxyphenyl)pyruvate + L-glutamate  (intracellular)
   Genes: TK_RS01280 or TK_RS11425 or hisC or TK_RS04260 or MetaCyc_GH72_188_MONOMER

5. L-Tyrosine:oxygen oxidoreductase (deaminating), EC 1.4.3.2
   H(+) + H2O + dioxygen + L-tyrosine zwitterion <-> H(+) + NH4(+) + 3-(4-hydroxyphenyl)pyruvate + hydrogen peroxide  (intracellular)
   Genes: hisC or TK_RS01280 or TK_RS04260 or TK_RS11425

6. L-tyrosine:pyruvate aminotransferase, EC 2.6.1.58
   pyruvate + L-tyrosine zwitterion <-> 3-(4-hydroxyphenyl)pyruvate + L-alanine zwitterion  (intracellular)
   Genes: hisC or TK_RS01280 or TK_RS04260 or TK_RS11425

Genes: TK_RS04965, TK_RS07830, mfnA, TK_RS01280, TK_RS11425, hisC, TK_RS04260, MetaCyc_GH72_188_MONOMER, MetaCyc_GH72_1851_MONOMER

Subsystem: Tyrosine metabolism